Lipids in an organism or community that the file does not name
Subsystem of CHCC10675 (Chrats-Melkonian/mi_cheese), a genome-scale metabolic model of an organism or community that the file does not name. It holds 4 reactions and 4 genes.
The model file names no subsystems; reactions are grouped by the subsystem or pathway that their identifiers have in BiGG, VMH, KEGG or MetaCyc, so a group may be only a fragment of its pathway.

- Acetyl-CoA + Decanoyl CoA <=> 3-Oxododecanoyl-CoA + CoA in the cytosol. Acetyl CoA C acyltransferase  decanoyl CoA (EC 2.3.1.16), no gene assigned.
- O2 + 2 2-Methylbutanoyl-CoA => 2 H2O + 2 Trans-2-Methylbut-2-enoyl-CoA in the cytosol. Acyl CoA dehydrogenase  2 methylbutnoyl CoA (EC 1.3.99.2), no gene assigned.
- NAD+ + Decanoyl CoA <=> Trans-Dec-2-enoyl-CoA + H+ + NADH in the cytosol. Acyl CoA dehydrogenase  decanoyl CoA (EC 1.1.1, 1.3.99.3), no gene assigned.
- Acetyl-CoA + 17 H+ + 6 Malonyl-CoA + 12 NADPH => 6 CO2 + 7 CoA + 5 H2O + 12 NADP+ + Tetradecanoate (n-C14:0) in the cytosol. B-ketoacyl synthetase (n-C14:0) (EC 2.3.1.41), encoded by CHCC10675_ID_18_48 or (CHCC10675_ID_18_46 and CHCC10675_ID_18_48 and CHCC10675_ID_18_49) or (CHCC10675_ID_18_48 and CHCC10675_ID_18_49 and CHCC10675_ID_27_71).